Valine, leucine and isoleucine degradation in Lentilactobacillus diolivorans DSM 14421
Subsystem of Lactobacillus diolivorans DSM 14421 (Tjmoutinho/Lactobacillus), a genome-scale metabolic model of Lentilactobacillus diolivorans DSM 14421. It holds 6 reactions and 6 genes.
The model file names no subsystems; reactions are grouped by the subsystem or pathway that their identifiers have in BiGG, VMH, KEGG or MetaCyc, so a group may be only a fragment of its pathway.

1. (2S,3S)-3-hydroxy-2-methylbutanoyl-CoA:NAD+ oxidoreductase, EC 1.1.1.178, 1.1.1.35
   NAD + 2-methyl-3-hydroxy-butyryl-CoA ⇌ NADH + H+ + 2-Methylacetoacetyl-CoA  (cytosol)
   Genes: (1423739_._3_._peg_._2611 or 1423739_._3_._peg_._399 or 1423739_._3_._peg_._6) or (1423739_._3_._peg_._2611 or 1423739_._3_._peg_._399 or 1423739_._3_._peg_._6)

2. acetyl-CoA:propanoyl-CoA 2-C-acetyltransferase, EC 2.3.1.16, 2.3.1.9
   Acetyl-CoA + Propionyl-CoA ⇌ CoA + 2-Methylacetoacetyl-CoA  (cytosol)
   Genes: 1423739_._3_._peg_._891

3. L-Isoleucine:2-oxoglutarate aminotransferase, EC 2.6.1.42
   2-Oxoglutarate + L-Isoleucine ⇌ L-Glutamate + 3MOP  (cytosol)
   Genes: 1423739_._3_._peg_._1581 or 1423739_._3_._peg_._3175

4. L-Valine:2-oxoglutarate aminotransferase, EC 2.6.1.42, 2.6.1.6
   2-Oxoglutarate + L-Valine ⇌ L-Glutamate + 3-Methyl-2-oxobutanoate  (cytosol)
   Genes: 1423739_._3_._peg_._1581 or 1423739_._3_._peg_._3175

5. L-Leucine:2-oxoglutarate aminotransferase, EC 2.6.1.42, 2.6.1.6, 2.6.1.67
   2-Oxoglutarate + L-Leucine ⇌ L-Glutamate + 4MOP  (cytosol)
   Genes: 1423739_._3_._peg_._1581 or 1423739_._3_._peg_._3175

6. (2S,3S)-3-Hydroxy-2-methylbutanoyl-CoA hydro-liase, EC 4.2.1.17
   2-methyl-3-hydroxy-butyryl-CoA → H2O + Tiglyl-CoA  (cytosol)